Exchange and demand reactions in an organism or community that the file does not name
Subsystem of Soybean_GSMM (LucianaMartins26/DielModels), a genome-scale metabolic model of an organism or community that the file does not name. It holds 84 reactions.

Boundary reactions, cytosol, leaves the system: 2-phenylethanol; L-ARABINOSE; L-ascorbate; arachidate; coenzyme A; (1,4-beta-D-glucosyl)n; Coniferol; p-Coumaryl alcohol; laurate; FAD; GDP-β-L-fucose; β-D-galactose; GSH; UDP-α-D-galacturonate; Glycerol; indole-3-acetate; Linoleate; Alpha-linolenate; maltose; methanethiol; myristate; oleate; 3-phosphoadenylylsulfate; palmitate; UDP-L-rhamnose; raffinose; S-adenosyl-L-methionine; Sinapyl alcohol; stachyose; stearate; Tetrahydrofolate; trans-cinnamate; verbascose; XYLAN; 2-oxoglutarate; L-Alanine; L-arginine; L-Asparagine; L-aspartate; citrate; L-cysteine; Ethanol; D-Fructose; fumarate; GABA; β-D-glucose; L-glutamine; L-glutamate; Glycolate; Glycine; L-histidine; L-Isoleucine; D-threo-isocitrate; L-Leucine; L-lysine; (S)-malate; L-Methionine; L-ornithine; L-Phenylalanine; L-proline; 5-Oxoproline; L-Serine; sucrose; succinate; L-Threonine; L-Tryptophan; L-Tyrosine; urea; L-Valine.
Boundary reactions, compartment p, leaves the system: Chlorophyll a; Chlorophyll b; STARCH.
Boundary reactions, cytosol, both ways: CO2; IRON(II); H2O; oxygen; H+.
Boundary reactions, vacuole, leaves the system: Ca2+; K+; Phosphate; Sulfate.
Boundary reactions, mitochondrion, leaves the system: NO.
Boundary reactions, compartment p, enters the system: Photon.
Boundary reactions, compartment p, closed by default: STARCH.